# Metabolic pathways - Clostridium felsineum DSM 793 (part 1 of 6)
KEGG pathway caun01100
Organism: Clostridium felsineum DSM 793 (Prokaryotes > Bacteria > Clostridia > Clostridium)
The steps and any description are KEGG's general ones. This genome's genes are matched to them by orthology.
Class: Pathway map

[Fatty acid biosynthesis, elongation (module M00083, complete in this genome)]
1) Acetyl-[acyl-carrier protein] + Malonyl-[acyl-carrier protein] <=> Acetoacetyl-[acp]. Acetyl-[acyl-carrier protein] + Malonyl-[acyl-carrier protein] <=> Acetoacetyl-[acp] + CO2 + Acyl-carrier protein (R04355, EC 2.3.1.179). Catalysed by 3-oxoacyl-[acyl-carrier-protein] synthase II: CLAUR_016850, fabF_1 (CLAUR_030330), fabF_2 (CLAUR_036420).
2) Acetoacetyl-[acp] <=> (3R)-3-Hydroxybutanoyl-[acyl-carrier protein]. (3R)-3-Hydroxybutanoyl-[acyl-carrier protein] + NADP+ <=> Acetoacetyl-[acp] + NADPH + H+ (R04533, EC 1.1.1.100). Catalysed by 3-oxoacyl-[acyl-carrier protein] reductase: fabG_1 (CLAUR_016920), fabG_2 (CLAUR_030320), fabG_3 (CLAUR_031380), fabG_4 (CLAUR_036450), fabG_5 (CLAUR_038380), fabG_6 (CLAUR_038390), fabG_7 (CLAUR_042720).
3) (3R)-3-Hydroxybutanoyl-[acyl-carrier protein] <=> But-2-enoyl-[acyl-carrier protein]. (3R)-3-Hydroxybutanoyl-[acyl-carrier protein] <=> But-2-enoyl-[acyl-carrier protein] + H2O (R04428, EC 4.2.1.59). Catalysed by 3-hydroxyacyl-[acyl-carrier-protein] dehydratase: fabZ_1 (CLAUR_016900), fabZ_2 (CLAUR_030350).
4) But-2-enoyl-[acyl-carrier protein] <=> Butyryl-[acp]. Butyryl-[acp] + NAD+ <=> But-2-enoyl-[acyl-carrier protein] + NADH + H+ (R04429, EC 1.3.1.9). Catalysed by enoyl-[acyl-carrier protein] reductase II: CLAUR_030300.
5) Butyryl-[acp] + Malonyl-[acyl-carrier protein] <=> 3-Oxohexanoyl-[acp]. Butyryl-[acp] + Malonyl-[acyl-carrier protein] <=> 3-Oxohexanoyl-[acp] + CO2 + Acyl-carrier protein (R04952, EC 2.3.1.179). Catalysed by 3-oxoacyl-[acyl-carrier-protein] synthase II: CLAUR_016850, fabF_1, fabF_2.
6) 3-Oxohexanoyl-[acp] <=> (3R)-3-Hydroxyhexanoyl-[acyl-carrier protein]. (3R)-3-Hydroxyhexanoyl-[acyl-carrier protein] + NADP+ <=> 3-Oxohexanoyl-[acp] + NADPH + H+ (R04953, EC 1.1.1.100). Catalysed by 3-oxoacyl-[acyl-carrier protein] reductase: fabG_1, fabG_2, fabG_3, fabG_4, fabG_5, fabG_6, fabG_7.
7) (3R)-3-Hydroxyhexanoyl-[acyl-carrier protein] <=> trans-Hex-2-enoyl-[acp]. (3R)-3-Hydroxyhexanoyl-[acyl-carrier protein] <=> trans-Hex-2-enoyl-[acp] + H2O (R04954, EC 4.2.1.59). Catalysed by 3-hydroxyacyl-[acyl-carrier-protein] dehydratase: fabZ_1, fabZ_2.
8) trans-Hex-2-enoyl-[acp] <=> Hexanoyl-[acp]. Hexanoyl-[acp] + NAD+ <=> trans-Hex-2-enoyl-[acp] + NADH + H+ (R04955, EC 1.3.1.9). Catalysed by enoyl-[acyl-carrier protein] reductase II: CLAUR_030300.
9) Hexanoyl-[acp] + Malonyl-[acyl-carrier protein] <=> 3-Oxooctanoyl-[acp]. Hexanoyl-[acp] + Malonyl-[acyl-carrier protein] <=> 3-Oxooctanoyl-[acp] + CO2 + Acyl-carrier protein (R04957, EC 2.3.1.179). Catalysed by 3-oxoacyl-[acyl-carrier-protein] synthase II: CLAUR_016850, fabF_1, fabF_2.
10) 3-Oxooctanoyl-[acp] <=> (3R)-3-Hydroxyoctanoyl-[acyl-carrier protein]. (3R)-3-Hydroxyoctanoyl-[acyl-carrier protein] + NADP+ <=> 3-Oxooctanoyl-[acp] + NADPH + H+ (R04536, EC 1.1.1.100). Catalysed by 3-oxoacyl-[acyl-carrier protein] reductase: fabG_1, fabG_2, fabG_3, fabG_4, fabG_5, fabG_6, fabG_7.
11) (3R)-3-Hydroxyoctanoyl-[acyl-carrier protein] <=> trans-Oct-2-enoyl-[acp]. (3R)-3-Hydroxyoctanoyl-[acyl-carrier protein] <=> trans-Oct-2-enoyl-[acp] + H2O (R04537, EC 4.2.1.59). Catalysed by 3-hydroxyacyl-[acyl-carrier-protein] dehydratase: fabZ_1, fabZ_2.
12) trans-Oct-2-enoyl-[acp] <=> Octanoyl-[acp]. Octanoyl-[acp] + NAD+ <=> trans-Oct-2-enoyl-[acp] + NADH + H+ (R04958, EC 1.3.1.9). Catalysed by enoyl-[acyl-carrier protein] reductase II: CLAUR_030300.
13) Octanoyl-[acp] + Malonyl-[acyl-carrier protein] <=> 3-Oxodecanoyl-[acp]. Octanoyl-[acp] + Malonyl-[acyl-carrier protein] <=> 3-Oxodecanoyl-[acp] + CO2 + Acyl-carrier protein (R04960, EC 2.3.1.179). Catalysed by 3-oxoacyl-[acyl-carrier-protein] synthase II: CLAUR_016850, fabF_1, fabF_2.
14) 3-Oxodecanoyl-[acp] <=> (3R)-3-Hydroxydecanoyl-[acyl-carrier protein]. (3R)-3-Hydroxydecanoyl-[acyl-carrier protein] + NADP+ <=> 3-Oxodecanoyl-[acp] + NADPH (R04534, EC 1.1.1.100). Catalysed by 3-oxoacyl-[acyl-carrier protein] reductase: fabG_1, fabG_2, fabG_3, fabG_4, fabG_5, fabG_6, fabG_7.
15) (3R)-3-Hydroxydecanoyl-[acyl-carrier protein] <=> trans-Dec-2-enoyl-[acp]. (3R)-3-Hydroxydecanoyl-[acyl-carrier protein] <=> trans-Dec-2-enoyl-[acp] + H2O (R04535, EC 4.2.1.59). Catalysed by 3-hydroxyacyl-[acyl-carrier-protein] dehydratase: fabZ_1, fabZ_2.
16) trans-Dec-2-enoyl-[acp] <=> Decanoyl-[acp]. Decanoyl-[acp] + NAD+ <=> trans-Dec-2-enoyl-[acp] + NADH + H+ (R04961, EC 1.3.1.9). Catalysed by enoyl-[acyl-carrier protein] reductase II: CLAUR_030300.
17) Decanoyl-[acp] + Malonyl-[acyl-carrier protein] <=> 3-Oxododecanoyl-[acp]. Decanoyl-[acp] + Malonyl-[acyl-carrier protein] <=> 3-Oxododecanoyl-[acp] + CO2 + Acyl-carrier protein (R04963, EC 2.3.1.179). Catalysed by 3-oxoacyl-[acyl-carrier-protein] synthase II: CLAUR_016850, fabF_1, fabF_2.
18) 3-Oxododecanoyl-[acp] <=> (3R)-3-Hydroxydodecanoyl-[acyl-carrier protein]. (3R)-3-Hydroxydodecanoyl-[acyl-carrier protein] + NADP+ <=> 3-Oxododecanoyl-[acp] + NADPH + H+ (R04964, EC 1.1.1.100). Catalysed by 3-oxoacyl-[acyl-carrier protein] reductase: fabG_1, fabG_2, fabG_3, fabG_4, fabG_5, fabG_6, fabG_7.
19) (3R)-3-Hydroxydodecanoyl-[acyl-carrier protein] <=> trans-Dodec-2-enoyl-[acp]. (3R)-3-Hydroxydodecanoyl-[acyl-carrier protein] <=> trans-Dodec-2-enoyl-[acp] + H2O (R04965, EC 4.2.1.59). Catalysed by 3-hydroxyacyl-[acyl-carrier-protein] dehydratase: fabZ_1, fabZ_2.
20) trans-Dodec-2-enoyl-[acp] <=> Dodecanoyl-[acyl-carrier protein]. Dodecanoyl-[acyl-carrier protein] + NAD+ <=> trans-Dodec-2-enoyl-[acp] + NADH + H+ (R04724, EC 1.3.1.9). Catalysed by enoyl-[acyl-carrier protein] reductase II: CLAUR_030300.
21) Dodecanoyl-[acyl-carrier protein] + Malonyl-[acyl-carrier protein] <=> 3-Oxotetradecanoyl-[acp]. Dodecanoyl-[acyl-carrier protein] + Malonyl-[acyl-carrier protein] <=> 3-Oxotetradecanoyl-[acp] + CO2 + Acyl-carrier protein (R04726, EC 2.3.1.179). Catalysed by 3-oxoacyl-[acyl-carrier-protein] synthase II: CLAUR_016850, fabF_1, fabF_2.
22) 3-Oxotetradecanoyl-[acp] <=> (3R)-3-Hydroxytetradecanoyl-[acyl-carrier protein]. (3R)-3-Hydroxytetradecanoyl-[acyl-carrier protein] + NADP+ <=> 3-Oxotetradecanoyl-[acp] + NADPH + H+ (R04566, EC 1.1.1.100). Catalysed by 3-oxoacyl-[acyl-carrier protein] reductase: fabG_1, fabG_2, fabG_3, fabG_4, fabG_5, fabG_6, fabG_7.
23) (3R)-3-Hydroxytetradecanoyl-[acyl-carrier protein] <=> trans-Tetradec-2-enoyl-[acp]. (3R)-3-Hydroxytetradecanoyl-[acyl-carrier protein] <=> trans-Tetradec-2-enoyl-[acp] + H2O (R04568, EC 4.2.1.59). Catalysed by 3-hydroxyacyl-[acyl-carrier-protein] dehydratase: fabZ_1, fabZ_2.
24) trans-Tetradec-2-enoyl-[acp] <=> Tetradecanoyl-[acp]. Tetradecanoyl-[acp] + NAD+ <=> trans-Tetradec-2-enoyl-[acp] + NADH + H+ (R04966, EC 1.3.1.9). Catalysed by enoyl-[acyl-carrier protein] reductase II: CLAUR_030300.
25) Tetradecanoyl-[acp] + Malonyl-[acyl-carrier protein] <=> 3-Oxohexadecanoyl-[acp]. Tetradecanoyl-[acp] + Malonyl-[acyl-carrier protein] <=> 3-Oxohexadecanoyl-[acp] + CO2 + Acyl-carrier protein (R04968, EC 2.3.1.179). Catalysed by 3-oxoacyl-[acyl-carrier-protein] synthase II: CLAUR_016850, fabF_1, fabF_2.
26) 3-Oxohexadecanoyl-[acp] <=> (3R)-3-Hydroxypalmitoyl-[acyl-carrier protein]. (3R)-3-Hydroxypalmitoyl-[acyl-carrier protein] + NADP+ <=> 3-Oxohexadecanoyl-[acp] + NADPH + H+ (R04543, EC 1.1.1.100). Catalysed by 3-oxoacyl-[acyl-carrier protein] reductase: fabG_1, fabG_2, fabG_3, fabG_4, fabG_5, fabG_6, fabG_7.
27) (3R)-3-Hydroxypalmitoyl-[acyl-carrier protein] <=> trans-Hexadec-2-enoyl-[acp]. (3R)-3-Hydroxypalmitoyl-[acyl-carrier protein] <=> trans-Hexadec-2-enoyl-[acp] + H2O (R04544, EC 4.2.1.59). Catalysed by 3-hydroxyacyl-[acyl-carrier-protein] dehydratase: fabZ_1, fabZ_2.
28) trans-Hexadec-2-enoyl-[acp] <=> Hexadecanoyl-[acp]. Hexadecanoyl-[acp] + NAD+ <=> trans-Hexadec-2-enoyl-[acp] + NADH + H+ (R04969, EC 1.3.1.9). Catalysed by enoyl-[acyl-carrier protein] reductase II: CLAUR_030300.

[Cobalamin biosynthesis, anaerobic, uroporphyrinogen III => sirohydrochlorin => cobyrinate a,c-diamide (module M00924, complete in this genome)]
1) Uroporphyrinogen III <=> Precorrin 2. 2 S-Adenosyl-L-methionine + Uroporphyrinogen III <=> 2 S-Adenosyl-L-homocysteine + Precorrin 2 (R03194, EC 2.1.1.107). Catalysed by uroporphyrinogen III methyltransferase / synthase: cysG_1 (CLAUR_027140).
2) Precorrin 2 <=> Sirohydrochlorin. Precorrin 2 + NAD+ <=> Sirohydrochlorin + NADH + H+ (R03947, EC 1.3.1.76). Catalysed by precorrin-2 dehydrogenase: cysG_2 (CLAUR_027160).
3) Sirohydrochlorin <=> Cobalt-sirohydrochlorin. Sirohydrochlorin + Cobalt ion <=> Cobalt-sirohydrochlorin + 2 H+ (R05807, EC 4.99.1.3). Catalysed by sirohydrochlorin cobaltochelatase: cbiK (CLAUR_010500).
4) Cobalt-sirohydrochlorin <=> Cobalt-factor III. Cobalt-sirohydrochlorin + S-Adenosyl-L-methionine <=> Cobalt-factor III + S-Adenosyl-L-homocysteine (R05808, EC 2.1.1.151). Catalysed by precorrin-2/cobalt-factor-2 C20-methyltransferase: cbiL (CLAUR_010440).
5) Cobalt-factor III <=> Cobalt-precorrin 4. S-Adenosyl-L-methionine + Cobalt-factor III + Reduced acceptor <=> S-Adenosyl-L-homocysteine + Cobalt-precorrin 4 + Acceptor (R11580, EC 2.1.1.272). Catalysed by precorrin-3B C17-methyltransferase / cobalt-factor III methyltransferase: cbiH (CLAUR_010410).
6) Cobalt-precorrin 4 <=> Cobalt-precorrin 5A. Cobalt-precorrin 4 + S-Adenosyl-L-methionine <=> Cobalt-precorrin 5A + S-Adenosyl-L-homocysteine (R05810, EC 2.1.1.271). Catalysed by precorrin-4/cobalt-precorrin-4 C11-methyltransferase: cbiF (CLAUR_010430).
7) Cobalt-precorrin 5A <=> Cobalt-precorrin 5B. Cobalt-precorrin 5A + H2O <=> Cobalt-precorrin 5B + Acetaldehyde (R07772, EC 3.7.1.12). Catalysed by cobalt-precorrin 5A hydrolase: cbiG (CLAUR_010530).
8) Cobalt-precorrin 5B <=> Cobalt-precorrin 6. Cobalt-precorrin 5B + S-Adenosyl-L-methionine <=> Cobalt-precorrin 6 + S-Adenosyl-L-homocysteine (R07773, EC 2.1.1.195). Catalysed by cobalt-precorrin-5B (C1)-methyltransferase: cbiD (CLAUR_010460).
9) Cobalt-precorrin 6 <=> Cobalt-dihydro-precorrin 6. Cobalt-precorrin 6 + NADH + H+ <=> Cobalt-dihydro-precorrin 6 + NAD+ (R05812, EC 1.3.1.106). Catalysed by precorrin-6A/cobalt-precorrin-6A reductase: cbiJ (CLAUR_010420).
10) Cobalt-dihydro-precorrin 6 <=> Cobalt-precorrin 7. Cobalt-dihydro-precorrin 6 + S-Adenosyl-L-methionine <=> Cobalt-precorrin 7 + S-Adenosyl-L-homocysteine + CO2 (R07774, EC 2.1.1.196). Catalysed by cobalt-precorrin-6B (C15)-methyltransferase: cbiT (CLAUR_010450).
11) Cobalt-precorrin 7 <=> Cobalt-precorrin 8. Cobalt-precorrin 7 + S-Adenosyl-L-methionine <=> Cobalt-precorrin 8 + S-Adenosyl-L-homocysteine (R07775, EC 2.1.1.289). Catalysed by cobalt-precorrin-7 (C5)-methyltransferase: cbiET (CLAUR_018360).
12) Cobalt-precorrin 8 <=> Cobyrinate (R05814, EC 5.4.99.60). Catalysed by precorrin-8X/cobalt-precorrin-8 methylmutase: cbiC (CLAUR_010470).
13) Cobyrinate <=> Cob(II)yrinate a,c diamide. Cobyrinate + 2 L-Glutamine + 2 ATP + 2 H2O <=> Cob(II)yrinate a,c diamide + 2 L-Glutamate + 2 ADP + 2 Orthophosphate (R05815, EC 6.3.5.11). Catalysed by cobyrinic acid a,c-diamide synthase: cbiA (CLAUR_010480).

[Valine/isoleucine biosynthesis, pyruvate => valine / 2-oxobutanoate => isoleucine (module M00019, complete in this genome)]
1) Pyruvate <=> (S)-2-Acetolactate. (S)-2-Acetolactate + CO2 <=> 2 Pyruvate (R00226, EC 2.2.1.6). Catalysed by acetolactate synthase I/II/III large subunit: alsS (CLAUR_029280), ilvB_1 (CLAUR_029320), ilvB_2 (CLAUR_034820); acetolactate synthase I/III small subunit: CLAUR_029330, ilvH (CLAUR_034760).
2) (S)-2-Acetolactate <=> 3-Hydroxy-3-methyl-2-oxobutanoic acid (R05071, EC 1.1.1.86). Catalysed by ketol-acid reductoisomerase: ilvC (CLAUR_027210).
3) 3-Hydroxy-3-methyl-2-oxobutanoic acid => (R)-2,3-Dihydroxy-3-methylbutanoate. (R)-2,3-Dihydroxy-3-methylbutanoate + NADP+ <=> 3-Hydroxy-3-methyl-2-oxobutanoic acid + NADPH + H+ (R04440, EC 1.1.1.86). Catalysed by ketol-acid reductoisomerase: ilvC.
  Alternative to steps 2-3: (S)-2-Acetolactate => (R)-2,3-Dihydroxy-3-methylbutanoate. (R)-2,3-Dihydroxy-3-methylbutanoate + NADP+ <=> (S)-2-Acetolactate + NADPH + H+ (R04439, EC 1.1.1.86). Catalysed by ketol-acid reductoisomerase: ilvC.
4) (R)-2,3-Dihydroxy-3-methylbutanoate <=> 3-Methyl-2-oxobutanoic acid. (R)-2,3-Dihydroxy-3-methylbutanoate <=> 3-Methyl-2-oxobutanoic acid + H2O (R04441, EC 4.2.1.9). Catalysed by dihydroxy-acid dehydratase: ilvD (CLAUR_034810).
5) 3-Methyl-2-oxobutanoic acid <=> L-Valine. L-Valine + 2-Oxoglutarate <=> 3-Methyl-2-oxobutanoic acid + L-Glutamate (R01214, EC 2.6.1.42). Catalysed by branched-chain amino acid aminotransferase: dat_1 (CLAUR_009860), ilvE (CLAUR_019070).
6) New starting compound: 2-Oxobutanoate <=> (S)-2-Aceto-2-hydroxybutanoate. Pyruvate + 2-Oxobutanoate <=> (S)-2-Aceto-2-hydroxybutanoate + CO2 (R08648, EC 2.2.1.6). Catalysed by acetolactate synthase I/II/III large subunit: alsS, ilvB_1, ilvB_2; acetolactate synthase I/III small subunit: CLAUR_029330, ilvH.
7) (S)-2-Aceto-2-hydroxybutanoate <=> (R)-3-Hydroxy-3-methyl-2-oxopentanoate (R05069, EC 1.1.1.86). Catalysed by ketol-acid reductoisomerase: ilvC.
8) (R)-3-Hydroxy-3-methyl-2-oxopentanoate => (R)-2,3-Dihydroxy-3-methylpentanoate. (R)-2,3-Dihydroxy-3-methylpentanoate + NADP+ <=> (R)-3-Hydroxy-3-methyl-2-oxopentanoate + NADPH + H+ (R05068, EC 1.1.1.86). Catalysed by ketol-acid reductoisomerase: ilvC.
9) (R)-2,3-Dihydroxy-3-methylpentanoate <=> (S)-3-Methyl-2-oxopentanoic acid. (R)-2,3-Dihydroxy-3-methylpentanoate <=> (S)-3-Methyl-2-oxopentanoic acid + H2O (R05070, EC 4.2.1.9). Catalysed by dihydroxy-acid dehydratase: ilvD.
10) (S)-3-Methyl-2-oxopentanoic acid <=> L-Isoleucine. L-Isoleucine + 2-Oxoglutarate <=> (S)-3-Methyl-2-oxopentanoic acid + L-Glutamate (R02199, EC 2.6.1.42). Catalysed by branched-chain amino acid aminotransferase: dat_1, ilvE.

[Histidine biosynthesis, PRPP => histidine (module M00026, complete in this genome)]
1) 5-Phospho-alpha-D-ribose 1-diphosphate <=> 1-(5-Phospho-D-ribosyl)-ATP. 1-(5-Phospho-D-ribosyl)-ATP + Diphosphate <=> ATP + 5-Phospho-alpha-D-ribose 1-diphosphate (R01071, EC 2.4.2.17). Catalysed by ATP phosphoribosyltransferase: hisG (CLAUR_014240); ATP phosphoribosyltransferase regulatory subunit: hisZ (CLAUR_014250).
2) 1-(5-Phospho-D-ribosyl)-ATP <=> Phosphoribosyl-AMP. 1-(5-Phospho-D-ribosyl)-ATP + H2O <=> Phosphoribosyl-AMP + Diphosphate (R04035, EC 3.6.1.31). Catalysed by phosphoribosyl-ATP pyrophosphohydrolase: hisE (CLAUR_014170).
3) Phosphoribosyl-AMP <=> 5-(5-Phospho-D-ribosylaminoformimino)-1-(5-phosphoribosyl)-imidazole-4-carboxamide. Phosphoribosyl-AMP + H2O <=> 5-(5-Phospho-D-ribosylaminoformimino)-1-(5-phosphoribosyl)-imidazole-4-carboxamide (R04037, EC 3.5.4.19). Catalysed by phosphoribosyl-AMP cyclohydrolase: hisI (CLAUR_014180).
4) 5-(5-Phospho-D-ribosylaminoformimino)-1-(5-phosphoribosyl)-imidazole-4-carboxamide <=> N-(5'-Phospho-D-1'-ribulosylformimino)-5-amino-1-(5''-phospho-D-ribosyl)-4-imidazolecarboxamide (R04640, EC 5.3.1.16). Catalysed by phosphoribosylformimino-5-aminoimidazole carboxamide ribotide isomerase: hisA (CLAUR_014200).
5) N-(5'-Phospho-D-1'-ribulosylformimino)-5-amino-1-(5''-phospho-D-ribosyl)-4-imidazolecarboxamide <=> D-erythro-1-(Imidazol-4-yl)glycerol 3-phosphate. N-(5'-Phospho-D-1'-ribulosylformimino)-5-amino-1-(5''-phospho-D-ribosyl)-4-imidazolecarboxamide + L-Glutamine <=> D-erythro-1-(Imidazol-4-yl)glycerol 3-phosphate + 1-(5'-Phosphoribosyl)-5-amino-4-imidazolecarboxamide + L-Glutamate (R04558, EC 4.3.2.10). Catalysed by imidazole glycerol-phosphate synthase subunit HisF: hisF (CLAUR_014190); imidazole glycerol-phosphate synthase subunit HisH: hisH (CLAUR_014210).
6) D-erythro-1-(Imidazol-4-yl)glycerol 3-phosphate <=> 3-(Imidazol-4-yl)-2-oxopropyl phosphate. D-erythro-1-(Imidazol-4-yl)glycerol 3-phosphate <=> 3-(Imidazol-4-yl)-2-oxopropyl phosphate + H2O (R03457, EC 4.2.1.19). Catalysed by imidazoleglycerol-phosphate dehydratase: hisB (CLAUR_014220).
7) 3-(Imidazol-4-yl)-2-oxopropyl phosphate <=> L-Histidinol phosphate. L-Histidinol phosphate + 2-Oxoglutarate <=> 3-(Imidazol-4-yl)-2-oxopropyl phosphate + L-Glutamate (R03243, EC 2.6.1.9). Catalysed by histidinol-phosphate aminotransferase: hisC (CLAUR_036570).
8) L-Histidinol phosphate <=> L-Histidinol. L-Histidinol phosphate + H2O <=> L-Histidinol + Orthophosphate (R03013, EC 3.1.3.15). Catalysed by histidinol-phosphatase (PHP family): hisK (CLAUR_040730).
9) L-Histidinol <=> L-Histidinal. L-Histidinol + NAD+ <=> L-Histidinal + NADH + H+ (R03012, EC 1.1.1.23). Catalysed by histidinol dehydrogenase: hisD (CLAUR_014230).
10) L-Histidinal <=> L-Histidine. L-Histidinal + H2O + NAD+ <=> L-Histidine + NADH + H+ (R01163, EC 1.1.1.23). Catalysed by histidinol dehydrogenase: hisD.

[Glycolysis (Embden-Meyerhof pathway), glucose => pyruvate (module M00001, complete in this genome)]
1) alpha-D-Glucose <=> alpha-D-Glucose 6-phosphate. ATP + alpha-D-Glucose <=> ADP + alpha-D-Glucose 6-phosphate (R01786, EC 2.7.1.2). Catalysed by glucokinase: glcK (CLAUR_043060).
2) alpha-D-Glucose 6-phosphate <=> D-Fructose 6-phosphate (R13199, EC 5.3.1.9). Catalysed by glucose-6-phosphate isomerase: pgi (CLAUR_041350).
3) D-Fructose 6-phosphate <=> D-Fructose 1,6-bisphosphate. ATP + D-Fructose 6-phosphate <=> ADP + D-Fructose 1,6-bisphosphate (R00756, EC 2.7.1.11). Catalysed by 6-phosphofructokinase 1: pfkA (CLAUR_020940).
4) D-Fructose 1,6-bisphosphate <=> Glycerone phosphate + D-Glyceraldehyde 3-phosphate (R01068, EC 4.1.2.13). Catalysed by fructose-bisphosphate aldolase, class I: fda (CLAUR_047470); fructose-bisphosphate aldolase, class II: fba (CLAUR_015260).
5) Glycerone phosphate <=> D-Glyceraldehyde 3-phosphate. D-Glyceraldehyde 3-phosphate <=> Glycerone phosphate (R01015, EC 5.3.1.1). Catalysed by triosephosphate isomerase (TIM): tpiA (CLAUR_017090).
6) D-Glyceraldehyde 3-phosphate <=> 3-Phospho-D-glyceroyl phosphate. D-Glyceraldehyde 3-phosphate + Orthophosphate + NAD+ <=> 3-Phospho-D-glyceroyl phosphate + NADH + H+ (R01061, EC 1.2.1.12). Catalysed by glyceraldehyde 3-phosphate dehydrogenase (phosphorylating): gap (CLAUR_017110).
7) 3-Phospho-D-glyceroyl phosphate <=> 3-Phospho-D-glycerate. ATP + 3-Phospho-D-glycerate <=> ADP + 3-Phospho-D-glyceroyl phosphate (R01512, EC 2.7.2.3). Catalysed by phosphoglycerate kinase: pgk_tpi (CLAUR_017100).
8) 3-Phospho-D-glycerate <=> 2-Phospho-D-glycerate. 2-Phospho-D-glycerate <=> 3-Phospho-D-glycerate (R01518, EC 5.4.2.11, 5.4.2.12). Catalysed by 2,3-bisphosphoglycerate-dependent phosphoglycerate mutase: gpmA (CLAUR_040520); 2,3-bisphosphoglycerate-independent phosphoglycerate mutase: gpmI (CLAUR_017080).
9) 2-Phospho-D-glycerate <=> Phosphoenolpyruvate. 2-Phospho-D-glycerate <=> Phosphoenolpyruvate + H2O (R00658, EC 4.2.1.11). Catalysed by enolase 1/2/3: eno (CLAUR_017070).
10) Phosphoenolpyruvate <=> Pyruvate. ATP + Pyruvate <=> ADP + Phosphoenolpyruvate (R00200, EC 2.7.1.40). Catalysed by pyruvate kinase: pyk_1 (CLAUR_013160), pyk_2 (CLAUR_020930).

[Lysine biosynthesis, succinyl-DAP pathway, aspartate => lysine (module M00016, complete in this genome)]
1) L-Aspartate <=> 4-Phospho-L-aspartate. ATP + L-Aspartate <=> ADP + 4-Phospho-L-aspartate (R00480, EC 2.7.2.4). Catalysed by aspartate kinase: lysC (CLAUR_006930), yclM (CLAUR_024440).
2) 4-Phospho-L-aspartate <=> L-Aspartate 4-semialdehyde. L-Aspartate 4-semialdehyde + Orthophosphate + NADP+ <=> 4-Phospho-L-aspartate + NADPH + H+ (R02291, EC 1.2.1.11). Catalysed by aspartate-semialdehyde dehydrogenase: asd_1 (CLAUR_018730), asd_2 (CLAUR_027820).
3) L-Aspartate 4-semialdehyde <=> (2S,4S)-4-Hydroxy-2,3,4,5-tetrahydrodipicolinate. L-Aspartate 4-semialdehyde + Pyruvate <=> (2S,4S)-4-Hydroxy-2,3,4,5-tetrahydrodipicolinate + H2O (R10147, EC 4.3.3.7). Catalysed by 4-hydroxy-tetrahydrodipicolinate synthase: dapA_1 (CLAUR_000800), dapA_2 (CLAUR_029930).
4) (2S,4S)-4-Hydroxy-2,3,4,5-tetrahydrodipicolinate <=> 2,3,4,5-Tetrahydrodipicolinate. 2,3,4,5-Tetrahydrodipicolinate + NAD+ + H2O <=> (2S,4S)-4-Hydroxy-2,3,4,5-tetrahydrodipicolinate + NADH + H+ (R04198, EC 1.17.1.8). Catalysed by 4-hydroxy-tetrahydrodipicolinate reductase: dapB (CLAUR_000790). Alternatively: 2,3,4,5-Tetrahydrodipicolinate + NADP+ + H2O <=> (2S,4S)-4-Hydroxy-2,3,4,5-tetrahydrodipicolinate + NADPH + H+ (R04199, EC 1.17.1.8). Catalysed by 4-hydroxy-tetrahydrodipicolinate reductase: dapB.
5) 2,3,4,5-Tetrahydrodipicolinate <=> N-Succinyl-2-L-amino-6-oxoheptanedioate. Succinyl-CoA + 2,3,4,5-Tetrahydrodipicolinate + H2O <=> CoA + N-Succinyl-2-L-amino-6-oxoheptanedioate (R04365, EC 2.3.1.117). Catalysed by 2,3,4,5-tetrahydropyridine-2,6-dicarboxylate N-succinyltransferase: dapH_1 (CLAUR_000770).
6) N-Succinyl-2-L-amino-6-oxoheptanedioate <=> N-Succinyl-LL-2,6-diaminoheptanedioate. N-Succinyl-LL-2,6-diaminoheptanedioate + 2-Oxoglutarate <=> N-Succinyl-2-L-amino-6-oxoheptanedioate + L-Glutamate (R04475, EC 2.6.1.17). Catalysed by acetylornithine/N-succinyldiaminopimelate aminotransferase: argD (CLAUR_000700).
7) N-Succinyl-LL-2,6-diaminoheptanedioate <=> LL-2,6-Diaminoheptanedioate. N-Succinyl-LL-2,6-diaminoheptanedioate + H2O <=> Succinate + LL-2,6-Diaminoheptanedioate (R02734, EC 3.5.1.18). Catalysed by succinyl-diaminopimelate desuccinylase: CLAUR_040760.
8) LL-2,6-Diaminoheptanedioate <=> meso-2,6-Diaminoheptanedioate (R02735, EC 5.1.1.7). Catalysed by diaminopimelate epimerase: dapF (CLAUR_042740).
9) meso-2,6-Diaminoheptanedioate <=> L-Lysine. meso-2,6-Diaminoheptanedioate <=> L-Lysine + CO2 (R00451, EC 4.1.1.20). Catalysed by diaminopimelate decarboxylase: lysA (CLAUR_018100).

[Methionine biosynthesis, aspartate => homoserine => methionine (module M00017, complete in this genome)]
1) L-Aspartate <=> 4-Phospho-L-aspartate. Reaction R00480 (lysC, yclM), as in step 1 of module M00016.
2) 4-Phospho-L-aspartate <=> L-Aspartate 4-semialdehyde. Reaction R02291 (asd_1, asd_2), as in step 2 of module M00016.
3) L-Aspartate 4-semialdehyde <=> L-Homoserine. L-Homoserine + NAD+ <=> L-Aspartate 4-semialdehyde + NADH + H+ (R01773, EC 1.1.1.3). Catalysed by homoserine dehydrogenase: hom (CLAUR_013560). Alternatively: L-Homoserine + NADP+ <=> L-Aspartate 4-semialdehyde + NADPH + H+ (R01775, EC 1.1.1.3). Catalysed by homoserine dehydrogenase: hom.
4) L-Homoserine <=> O-Succinyl-L-homoserine. Succinyl-CoA + L-Homoserine <=> CoA + O-Succinyl-L-homoserine (R01777, EC 2.3.1.46). Catalysed by homoserine O-succinyltransferase/O-acetyltransferase: metAA (CLAUR_006780).
5) O-Succinyl-L-homoserine <=> L-Cystathionine. O-Succinyl-L-homoserine + L-Cysteine <=> L-Cystathionine + Succinate (R03260, EC 2.5.1.48). Catalysed by cystathionine gamma-synthase: mccB_2 (CLAUR_023120).
6) From the product of step 3: L-Homoserine <=> O-Phospho-L-homoserine. ATP + L-Homoserine <=> ADP + O-Phospho-L-homoserine (R01771, EC 2.7.1.39). Catalysed by homoserine kinase: thrB (CLAUR_011900).
7) O-Phospho-L-homoserine <=> L-Cystathionine. Reaction R13363. No gene is listed for this step.
8) L-Cystathionine <=> L-Homocysteine. L-Cystathionine + H2O <=> L-Homocysteine + Ammonia + Pyruvate (R01286, EC 4.4.1.13). Catalysed by cysteine-S-conjugate beta-lyase: mccB_1 (CLAUR_014280), metC (CLAUR_023110); cysteine-S-conjugate beta-lyase: patB (CLAUR_019500).
9) L-Homocysteine <=> L-Methionine. 5-Methyltetrahydrofolate + L-Homocysteine <=> Tetrahydrofolate + L-Methionine (R00946, EC 2.1.1.13). Catalysed by 5-methyltetrahydrofolate--homocysteine methyltransferase: metH (CLAUR_018410); methionine synthase / methylenetetrahydrofolate reductase (NADH): yitJ (CLAUR_024270).

[UDP-MurNAc biosynthesis, Fru-6P => UDP-MurNAc (module M00995, complete in this genome)]
1) D-Fructose 6-phosphate <=> D-Glucosamine 6-phosphate. L-Glutamine + D-Fructose 6-phosphate <=> L-Glutamate + D-Glucosamine 6-phosphate (R00768, EC 2.6.1.16). Catalysed by glutamine---fructose-6-phosphate transaminase (isomerizing): glmS (CLAUR_026510).
2) D-Glucosamine 6-phosphate <=> alpha-D-Glucosamine 1-phosphate. alpha-D-Glucosamine 1-phosphate <=> D-Glucosamine 6-phosphate (R02060, EC 5.4.2.10). Catalysed by phosphoglucosamine mutase: glmM (CLAUR_021290).
3) alpha-D-Glucosamine 1-phosphate <=> N-Acetyl-alpha-D-glucosamine 1-phosphate. Acetyl-CoA + alpha-D-Glucosamine 1-phosphate <=> CoA + N-Acetyl-alpha-D-glucosamine 1-phosphate (R05332, EC 2.3.1.157). Catalysed by bifunctional UDP-N-acetylglucosamine pyrophosphorylase / glucosamine-1-phosphate N-acetyltransferase: glmU (CLAUR_034180).
4) N-Acetyl-alpha-D-glucosamine 1-phosphate <=> UDP-N-acetyl-alpha-D-glucosamine. UTP + N-Acetyl-alpha-D-glucosamine 1-phosphate <=> Diphosphate + UDP-N-acetyl-alpha-D-glucosamine (R00416, EC 2.7.7.23). Catalysed by bifunctional UDP-N-acetylglucosamine pyrophosphorylase / glucosamine-1-phosphate N-acetyltransferase: glmU.
5) UDP-N-acetyl-alpha-D-glucosamine <=> UDP-N-acetyl-3-(1-carboxyvinyl)-D-glucosamine. Phosphoenolpyruvate + UDP-N-acetyl-alpha-D-glucosamine <=> UDP-N-acetyl-3-(1-carboxyvinyl)-D-glucosamine + Orthophosphate (R00660, EC 2.5.1.7). Catalysed by UDP-N-acetylglucosamine 1-carboxyvinyltransferase: murAB (CLAUR_030760), murAA (CLAUR_038130).
6) UDP-N-acetyl-3-(1-carboxyvinyl)-D-glucosamine <=> UDP-N-acetylmuramate. UDP-N-acetylmuramate + NAD+ <=> UDP-N-acetyl-3-(1-carboxyvinyl)-D-glucosamine + NADH + H+ (R03191, EC 1.3.1.98). Catalysed by UDP-N-acetylmuramate dehydrogenase: murB (CLAUR_021010). Alternatively: UDP-N-acetylmuramate + NADP+ <=> UDP-N-acetyl-3-(1-carboxyvinyl)-D-glucosamine + NADPH + H+ (R03192, EC 1.3.1.98). Catalysed by UDP-N-acetylmuramate dehydrogenase: murB.

[Tryptophan biosynthesis, chorismate => tryptophan (module M00023, complete in this genome)]
1) Chorismate <=> Anthranilate. Chorismate + Ammonia <=> Anthranilate + Pyruvate + H2O (R00985, EC 4.1.3.27). Catalysed by anthranilate synthase component I: trpE (CLAUR_035010); anthranilate synthase component II: pabA (CLAUR_035020). Alternatively: Chorismate + L-Glutamine <=> Anthranilate + Pyruvate + L-Glutamate (R00986, EC 4.1.3.27). Catalysed by anthranilate synthase component I: trpE; anthranilate synthase component II: pabA.
2) Anthranilate <=> N-(5-Phospho-D-ribosyl)anthranilate. N-(5-Phospho-D-ribosyl)anthranilate + Diphosphate <=> Anthranilate + 5-Phospho-alpha-D-ribose 1-diphosphate (R01073, EC 2.4.2.18). Catalysed by anthranilate phosphoribosyltransferase: trpD (CLAUR_035030).
3) N-(5-Phospho-D-ribosyl)anthranilate <=> 1-(2-Carboxyphenylamino)-1-deoxy-D-ribulose 5-phosphate (R03509, EC 5.3.1.24). Catalysed by phosphoribosylanthranilate isomerase: trpF (CLAUR_035050).
4) 1-(2-Carboxyphenylamino)-1-deoxy-D-ribulose 5-phosphate <=> Indoleglycerol phosphate. 1-(2-Carboxyphenylamino)-1-deoxy-D-ribulose 5-phosphate <=> Indoleglycerol phosphate + CO2 + H2O (R03508, EC 4.1.1.48). Catalysed by indole-3-glycerol phosphate synthase: trpC (CLAUR_035040).
5) Indoleglycerol phosphate <=> L-Tryptophan. L-Serine + Indoleglycerol phosphate <=> L-Tryptophan + D-Glyceraldehyde 3-phosphate + H2O (R02722, EC 4.2.1.20). Catalysed by tryptophan synthase alpha chain: trpA (CLAUR_035070); tryptophan synthase beta chain: trpB (CLAUR_035060).

[De novo pyrimidine biosynthesis, glutamine (+ PRPP) => UMP (module M00051, complete in this genome)]
1) L-Glutamine <=> Carbamoyl phosphate. 2 ATP + L-Glutamine + HCO3- + H2O <=> 2 ADP + Orthophosphate + L-Glutamate + Carbamoyl phosphate (R00575, EC 6.3.5.5). Catalysed by carbamoyl-phosphate synthase large subunit: carB_1 (CLAUR_009490), carB_2 (CLAUR_042540); carbamoyl-phosphate synthase small subunit: carA (CLAUR_042530).
2) Carbamoyl phosphate <=> N-Carbamoyl-L-aspartate. Carbamoyl phosphate + L-Aspartate <=> Orthophosphate + N-Carbamoyl-L-aspartate (R01397, EC 2.1.3.2). Catalysed by aspartate carbamoyltransferase catalytic subunit: pyrB (CLAUR_042410); aspartate carbamoyltransferase regulatory subunit: pyrI (CLAUR_042420).
3) N-Carbamoyl-L-aspartate <=> (S)-Dihydroorotate. (S)-Dihydroorotate + H2O <=> N-Carbamoyl-L-aspartate (R01993, EC 3.5.2.3). Catalysed by dihydroorotase: pyrC (CLAUR_020920).
4) (S)-Dihydroorotate <=> Orotate. (S)-Dihydroorotate + NAD+ <=> Orotate + H+ + NADH (R01869, EC 1.3.1.14). Catalysed by dihydroorotate dehydrogenase electron transfer subunit: pyrK_2 (CLAUR_042440); dihydroorotate dehydrogenase (NAD+) catalytic subunit: pyrDB (CLAUR_042450).
5) Orotate + 5-Phospho-alpha-D-ribose 1-diphosphate <=> Orotidine 5'-phosphate. Orotidine 5'-phosphate + Diphosphate <=> Orotate + 5-Phospho-alpha-D-ribose 1-diphosphate (R01870, EC 2.4.2.10). Catalysed by orotate phosphoribosyltransferase: pyrE (CLAUR_027740).
6) Orotidine 5'-phosphate <=> UMP. Orotidine 5'-phosphate <=> UMP + CO2 (R00965, EC 4.1.1.23). Catalysed by orotidine-5'-phosphate decarboxylase: pyrF (CLAUR_042430).

[Ornithine biosynthesis, glutamate => ornithine (module M00028, complete in this genome)]
1) L-Glutamate <=> N-Acetyl-L-glutamate. Acetyl-CoA + L-Glutamate <=> CoA + N-Acetyl-L-glutamate (R00259, EC 2.3.1.1). Catalysed by glutamate N-acetyltransferase / amino-acid N-acetyltransferase: argJ (CLAUR_000670), oat2 (CLAUR_036750).
2) N-Acetyl-L-glutamate <=> N-Acetyl-L-glutamate 5-phosphate. ATP + N-Acetyl-L-glutamate <=> ADP + N-Acetyl-L-glutamate 5-phosphate (R02649, EC 2.7.2.8). Catalysed by acetylglutamate kinase: argB (CLAUR_000690).
3) N-Acetyl-L-glutamate 5-phosphate <=> N-Acetyl-L-glutamate 5-semialdehyde. N-Acetyl-L-glutamate 5-semialdehyde + Orthophosphate + NADP+ <=> N-Acetyl-L-glutamate 5-phosphate + NADPH + H+ (R03443, EC 1.2.1.38). Catalysed by N-acetyl-gamma-glutamyl-phosphate reductase: argC (CLAUR_000680).
4) N-Acetyl-L-glutamate 5-semialdehyde <=> N-Acetylornithine. N-Acetylornithine + 2-Oxoglutarate <=> N-Acetyl-L-glutamate 5-semialdehyde + L-Glutamate (R02283, EC 2.6.1.11). Catalysed by acetylornithine/N-succinyldiaminopimelate aminotransferase: argD.
5) N-Acetylornithine <=> L-Ornithine. N-Acetylornithine + L-Glutamate <=> L-Ornithine + N-Acetyl-L-glutamate (R02282, EC 2.3.1.35). Catalysed by glutamate N-acetyltransferase / amino-acid N-acetyltransferase: argJ, oat2.

[Glucuronate degradation, glucuronate => pyruvate + glyceraldehyde-3P (module M00061, complete in this genome)]
1) D-Glucuronate <=> D-Fructuronate (R01482, EC 5.3.1.12). Catalysed by glucuronate isomerase: uxaC (CLAUR_017280).
2) D-Fructuronate <=> D-Mannonate. D-Mannonate + NAD+ <=> D-Fructuronate + NADH + H+ (R02454, EC 1.1.1.57). Catalysed by fructuronate reductase: mtlK (CLAUR_016730).
3) D-Mannonate <=> 2-Dehydro-3-deoxy-D-gluconate. D-Mannonate <=> 2-Dehydro-3-deoxy-D-gluconate + H2O (R05606, EC 4.2.1.8). Catalysed by mannonate dehydratase: uxuA (CLAUR_016760).
4) 2-Dehydro-3-deoxy-D-gluconate <=> 2-Dehydro-3-deoxy-6-phospho-D-gluconate. ATP + 2-Dehydro-3-deoxy-D-gluconate <=> ADP + 2-Dehydro-3-deoxy-6-phospho-D-gluconate (R01541, EC 2.7.1.45). Catalysed by 2-dehydro-3-deoxygluconokinase: kdgK_1 (CLAUR_022860), kdgK_2 (CLAUR_041300).
5) 2-Dehydro-3-deoxy-6-phospho-D-gluconate <=> Pyruvate + D-Glyceraldehyde 3-phosphate. 2-Dehydro-3-deoxy-6-phospho-D-gluconate <=> D-Glyceraldehyde 3-phosphate + Pyruvate (R05605, EC 4.1.2.14). Catalysed by 2-dehydro-3-deoxyphosphogluconate aldolase / (4S)-4-hydroxy-2-oxoglutarate aldolase: kdgA (CLAUR_032730).

[Citrate cycle, first carbon oxidation, oxaloacetate => 2-oxoglutarate (module M00010, complete in this genome)]
1) Oxaloacetate + Acetyl-CoA <=> Citrate. Citrate + CoA <=> Acetyl-CoA + H2O + Oxaloacetate (R00351, EC 2.3.3.3). Catalysed by citrate (Re)-synthase: CLAUR_013860.
2) Citrate <=> Isocitrate. Citrate <=> cis-Aconitate + H2O (R01325, EC 4.2.1.3). Catalysed by aconitate hydratase: leuC (CLAUR_013850). Then: Isocitrate <=> cis-Aconitate + H2O (R01900, EC 4.2.1.3). Catalysed by aconitate hydratase: leuC. Alternatively: Citrate <=> Isocitrate (R01324, EC 4.2.1.3). Catalysed by aconitate hydratase: leuC.
3) Isocitrate <=> 2-Oxoglutarate. Isocitrate + NAD+ <=> 2-Oxoglutarate + CO2 + NADH + H+ (R00709, EC 1.1.1.41). Catalysed by isocitrate dehydrogenase (NAD+): icd (CLAUR_013840).
